Prokaryote_Universal (emmamglass/reconstructor): bacterioruberin biosynthesis
Organism: an organism or community that the file does not name
4 reactions.
The model file names no subsystems; reactions are grouped by the subsystem or pathway that their identifiers have in BiGG, VMH, KEGG or MetaCyc, so a group may be only a fragment of its pathway.

reaction | equation | compartment | EC | gene rule | PMID
rxn40691_c | (2S,2'S)-2,2'-bis(3-hydroxy-3-methylbutyl)-3,4,3',4'-tetradehydro-1,2,1',2'-tetrahydro-gamma,gamma-carotene-1,1'-diol <-> H2O + (3S,4E,6E,8E,10E,12E,14E,16E,18E,20E,22E,24E,26E,28E,30S)-30-(2-hydroxypropan-2-yl)-2,6,10,14,19,23,27,33-octamethyl-3-(3-methylbut-2-en-1-yl)tetratriaconta-4,6,8,10,12,14,16,18,20,22,24,26,28-tridecaene-2,33-diol | cytosol | - | - | -
rxn45953_c | (3S,4E,6E,8E,10E,12E,14E,16E,18E,20E,22E,24E,26E,28E,30S)-30-(2-hydroxypropan-2-yl)-2,6,10,14,19,23,27,33-octamethyl-3-(3-methylbut-2-en-1-yl)tetratriaconta-4,6,8,10,12,14,16,18,20,22,24,26,28-tridecaene-2,33-diol <-> H2O + (3S,4E,6E,8E,10E,12E,14E,16E,18E,20E,22E,24E,26E,28E,30S)-2,6,10,14,19,23,27,31-octamethyl-3,30-bis(3-methylbut-2-en-1-yl)dotriaconta-4,6,8,10,12,14,16,18,20,22,24,26,28-tridecaene-2,31-diol | cytosol | - | - | -
rxn44551_c | H2O + DMAPP + Lycopene -> PPi + H+ + (3R,6E,8E,10E,12E,14E,16E,18E,20E,22E,24E,26E)-2,6,10,14,19,23,27,31-octamethyl-3-(3-methylbut-2-en-1-yl)dotriaconta-6,8,10,12,14,16,18,20,22,24,26,28,30-tridecaen-2-ol | cytosol | 2.5.1.cc | - | -
rxn47034_c | H2O + DMAPP + (3S,4E,6E,8E,10E,12E,14E,16E,18E,20E,22E,24E,26E)-2,6,10,14,19,23,27,31-octamethyl-3-(3-methylbut-2-en-1-yl)dotriaconta-4,6,8,10,12,14,16,18,20,22,24,26,30-tridecaen-2-ol -> PPi + H+ + (3S,4E,6E,8E,10E,12E,14E,16E,18E,20E,22E,24E,26E,30R)-2,6,10,14,19,23,27,31-octamethyl-3,30-bis(3-methylbut-2-en-1-yl)dotriaconta-4,6,8,10,12,14,16,18,20,22,24,26-dodecaene-2,31-diol | cytosol | - | - | -